L_lactis_310 (DriesClose/Validation-PaRMMoSaHN): mevalonate pathway I
Organism: an organism or community that the file does not name
9 reactions and 7 genes.

reaction | equation | compartment | EC | gene rule | PMID
Acetyl-CoA:acetyl-CoA C-acetyltransferase | 2 Acetyl-CoA <=> CoA + Acetoacetyl-CoA | cytosol | 2.3.1.16, 2.3.1.9 | MAHDIM_08525 or MAHDIM_10125 | -
acetyl-CoA:acetoacetyl-CoA C-acetyltransferase (thioester-hydrolysing, carboxymethyl-forming) | H2O + Acetyl-CoA + Acetoacetyl-CoA => H+ + CoA + HMG-CoA | cytosol | 2.3.3.10, 4.1.3.5 | MAHDIM_08530 | -
(R)-Mevalonate:NADP+ oxidoreductase (CoA acylating) | 2 H+ + 2 NADPH + HMG-CoA => 2 NADP + CoA + Mevalonic acid | cytosol | 1.1.1.34 | MAHDIM_08520 | -
ATP:(R)-mevalonate 5-phosphotransferase | ATP + Mevalonic acid => H+ + ADP + 5-phosphomevalonate | cytosol | 2.7.1.36 | MAHDIM_02650 | -
ATP:(R)-5-phosphomevalonate phosphotransferase | H+ + ATP + 5-phosphomevalonate <=> ADP + 5-diphosphomevalonate | cytosol | 2.7.4.2 | - | -
ATP:(R)-5-diphosphomevalonate carboxy-lyase (adding ATP; isopentenyl-diphosphate-forming) | ATP + 5-diphosphomevalonate => Phosphate + CO2 + ADP + Isopentenyldiphosphate | cytosol | 4.1.1.33 | MAHDIM_02655 | -
Isopentenyl-diphosphate delta3-delta2-isomerase | Isopentenyldiphosphate <=> DMAPP | cytosol | 5.3.3.2 | MAHDIM_02665 | -
butanoyl-CoA:acetyl-CoA C-butanoyltransferase | Acetyl-CoA + Butyryl-CoA <=> CoA + 3-Oxohexanoyl-CoA | cytosol | 2.3.1.9, 2.3.1.16 | MAHDIM_08525 or MAHDIM_10125 | -
Isopentenyl phosphate isomerase | Isopentenyl phosphate <=> DMAP | cytosol | 5.3.3.2 | MAHDIM_02665 | -

Genes: MAHDIM_08525, MAHDIM_10125, MAHDIM_02655, MAHDIM_02665, MAHDIM_08530, MAHDIM_08520, MAHDIM_02650